A KEGG organism pathway
Organism: Salpingoeca rosetta (Eukaryotes > Protists > other Opisthokonta > Choanoflagellates) (part 7 of 8)
Projected from a reference pathway through KEGG orthologs, so not all of it need apply to this organism.

[Further reactions]
Nicotinate D-ribonucleotide <=> Nicotinate. Nicotinate D-ribonucleotide + Diphosphate + ADP + Orthophosphate <=> Nicotinate + 5-Phospho-alpha-D-ribose 1-diphosphate + ATP + H2O + H+ (R01724, EC 6.3.4.21). Catalysed by nicotinate phosphoribosyltransferase: PTSG_10034.
Nicotinate D-ribonucleotide <=> Deamino-NAD+. Deamino-NAD+ + H2O <=> AMP + Nicotinate D-ribonucleotide (R03004, EC 3.6.1.22). Catalysed by NAD+ diphosphatase: PTSG_06265.
Nicotinate D-ribonucleotide <=> Nicotinate D-ribonucleoside. Nicotinate D-ribonucleotide + H2O <=> Nicotinate D-ribonucleoside + Orthophosphate (R03346, EC 3.1.3.5). Catalysed by 5'-nucleotidase: PTSG_12614.
Nicotinate D-ribonucleoside <=> Nicotinate. Nicotinate D-ribonucleoside + Orthophosphate <=> Nicotinate + alpha-D-Ribose 1-phosphate + H+ (R02295, EC 2.4.2.1). Catalysed by purine-nucleoside phosphorylase: PTSG_10686.
Nicotinate D-ribonucleotide <=> Nicotinate D-ribonucleoside. Nicotinate D-ribonucleotide + ADP <=> Nicotinate D-ribonucleoside + ATP (R03347, EC 2.7.1.173). Catalysed by nicotinamide/nicotinate riboside kinase: PTSG_01467.
NAD+ <=> Nicotinamide. NAD+ + H2O <=> Nicotinamide + ADP-ribose (R00102, EC 3.2.2.6). Catalysed by ADP-ribosyl cyclase 1: PTSG_13238.
NAD+ <=> NADP+. ATP + NAD+ <=> ADP + NADP+ (R00104, EC 2.7.1.23). Catalysed by NAD+ kinase: PTSG_02545.
NAD+ <=> Nicotinamide. NAD+ + Histone N6-acetyl-L-lysine + H2O <=> Nicotinamide + Histone-L-lysine + O-Acetyl-ADP-ribose + H+ (R10633, EC 2.3.1.286). Catalysed by NAD-dependent protein deacetylase sirtuin 1: PTSG_04740; NAD-dependent protein deacetylase sirtuin 2: PTSG_08102; NAD-dependent protein deacetylase sirtuin 6: PTSG_05548, PTSG_07922; NAD-dependent protein deacetylase sirtuin 7: PTSG_08005.
NAD+ <=> Nicotinamide. NAD+ + Protein N6-acetyl-L-lysine + H2O <=> Nicotinamide + Protein lysine + O-Acetyl-ADP-ribose + H+ (R10634, EC 2.3.1.286). Catalysed by NAD-dependent protein deacetylase sirtuin 1: PTSG_04740; NAD-dependent protein deacetylase sirtuin 2: PTSG_08102; NAD-dependent protein deacetylase sirtuin 6: PTSG_05548, PTSG_07922; NAD-dependent protein deacetylase sirtuin 7: PTSG_08005.
NAD+ <=> NADP+. NADPH + NAD+ + H+ <=> NADP+ + NADH + H+ (R13176, EC 7.1.1.1). Catalysed by proton-translocating NAD(P)+ transhydrogenase: PTSG_10065.
dGDP <=> dGTP. dGTP + Pyruvate <=> dGDP + Phosphoenolpyruvate (R01858, EC 2.7.1.40). Catalysed by pyruvate kinase: PTSG_00497.
dGDP <=> dGMP. ATP + dGMP <=> ADP + dGDP (R02090, EC 2.7.4.8). Catalysed by guanylate kinase: PTSG_01650.
dCDP <=> dCMP. ATP + dCMP <=> ADP + dCDP (R01665, EC 2.7.4.14). Catalysed by UMP-CMP kinase: PTSG_02927, PTSG_09838.
Links Enzyme N6-(lipoyl)lysine + 4-Methyl-2-oxopentanoate and [Dihydrolipoyllysine-residue (2-methylpropanoyl)transferase] S-(3-methylbutanoyl)dihydrolipoyllysine. 4-Methyl-2-oxopentanoate + Enzyme N6-(lipoyl)lysine <=> [Dihydrolipoyllysine-residue (2-methylpropanoyl)transferase] S-(3-methylbutanoyl)dihydrolipoyllysine + CO2 (R01702, EC 1.2.4.4). Catalysed by 2-oxoisovalerate dehydrogenase E1 component subunit alpha: PTSG_11771; 2-oxoisovalerate dehydrogenase E1 component subunit beta: PTSG_04777.
Ascorbate <=> Dehydroascorbate. Oxygen + 2 Ascorbate <=> 2 Dehydroascorbate + 2 H2O (R00068, EC 1.10.3.3). Catalysed by L-ascorbate oxidase: PTSG_10043.
Ascorbate <=> Monodehydroascorbate. NAD+ + 2 Ascorbate <=> NADH + 2 Monodehydroascorbate + H+ (R00095, EC 1.6.5.4). Catalysed by monodehydroascorbate reductase (NADH): PTSG_04038.
Ascorbate <=> Dehydroascorbate. Ascorbate + Hydrogen peroxide <=> Dehydroascorbate + 2 H2O (R00644, EC 1.11.1.11). Catalysed by L-ascorbate peroxidase: PTSG_00062.
Ascorbate <=> Monodehydroascorbate. 2 Ascorbate + Hydrogen peroxide <=> 2 Monodehydroascorbate + 2 H2O (R09540, EC 1.11.1.11). Catalysed by L-ascorbate peroxidase: PTSG_00062.
4-Aminobutanoate <=> Homocarnosine. Homocarnosine + H2O <=> 4-Aminobutanoate + L-Histidine (R01992, EC 3.4.13.18). Catalysed by cytosolic nonspecific dipeptidase: PTSG_10206.
Pyridoxal phosphate <=> Pyridoxamine phosphate. Pyridoxamine phosphate + H2O + Oxygen <=> Pyridoxal phosphate + Ammonia + Hydrogen peroxide (R00277, EC 1.4.3.5). Catalysed by pyridoxamine 5'-phosphate oxidase: PTSG_08397.
Pyridoxamine phosphate <=> Pyridoxamine. ATP + Pyridoxamine <=> ADP + Pyridoxamine phosphate (R02493, EC 2.7.1.35). Catalysed by pyridoxine kinase: PTSG_00222, PTSG_00274.
O-Phospho-L-serine <=> L-Cysteine. O-Phospho-L-serine + Hydrogen sulfide <=> L-Cysteine + Orthophosphate (R07274, EC 2.5.1.47). Catalysed by cysteine synthase: PTSG_00752, PTSG_04093, PTSG_06179, PTSG_12407.
Androstenedione <=> 5alpha-Androstane-3,17-dione. 5alpha-Androstane-3,17-dione + NADP+ <=> Androstenedione + NADPH + H+ (R10242, EC 1.3.1.22). Catalysed by 3-oxo-5-alpha-steroid 4-dehydrogenase 3 / polyprenol reductase: PTSG_08028.
Estrone <=> Estradiol-17beta. Estradiol-17beta + NAD+ <=> Estrone + NADH + H+ (R02352, EC 1.1.1.62). Catalysed by 17beta-estradiol 17-dehydrogenase / very-long-chain 3-oxoacyl-CoA reductase: PTSG_04111, PTSG_09135.
Estriol <=> 16alpha-Hydroxyestrone. Estriol + NAD+ <=> 16alpha-Hydroxyestrone + NADH + H+ (R04681, EC 1.1.1.62). Catalysed by 17beta-estradiol 17-dehydrogenase / very-long-chain 3-oxoacyl-CoA reductase: PTSG_04111, PTSG_09135.
Estriol <=> 16alpha-Hydroxyestrone. Estriol + NADP+ <=> 16alpha-Hydroxyestrone + NADPH + H+ (R04682, EC 1.1.1.62). Catalysed by 17beta-estradiol 17-dehydrogenase / very-long-chain 3-oxoacyl-CoA reductase: PTSG_04111, PTSG_09135.
Estrone <=> Estradiol-17beta. Estradiol-17beta + NADP+ <=> Estrone + NADPH + H+ (R02353, EC 1.1.1.62). Catalysed by 17beta-estradiol 17-dehydrogenase / very-long-chain 3-oxoacyl-CoA reductase: PTSG_04111, PTSG_09135.
Thymine <=> Thymidine. Thymidine + Orthophosphate <=> Thymine + 2-Deoxy-D-ribose 1-phosphate (R01570, EC 2.4.2.4). Catalysed by thymidine phosphorylase: PTSG_04718.
Thymidine <=> dTMP. ATP + Thymidine <=> ADP + dTMP (R01567, EC 2.7.1.21). Catalysed by thymidine kinase: PTSG_07867.
dTMP <=> dTDP. dTDP + H2O <=> dTMP + Orthophosphate (R02092, EC 3.6.1.5). Catalysed by apyrase: PTSG_00014.
dTDP <=> dTTP. dTTP + H2O <=> dTDP + Orthophosphate (R02095, EC 3.6.1.5). Catalysed by apyrase: PTSG_00014.
Thymidine <=> dTMP. dTMP + H2O <=> Thymidine + Orthophosphate (R01569, EC 3.1.3.5, 3.1.3.89). Catalysed by 5'-nucleotidase: PTSG_12614; 5'-deoxynucleotidase: PTSG_01053.
Starch <=> alpha-D-Glucose. Starch + H2O <=> D-Glucose + Starch (R01790, EC 3.2.1.3). Catalysed by glucoamylase: PTSG_04401.
Starch <=> Dextrin. Starch <=> Dextrin + Maltose (R02112, EC 3.2.1.1). Catalysed by alpha-amylase: PTSG_00083.
Maltodextrin <=> Maltose. Maltodextrin + H2O <=> Maltose (R11262, EC 3.2.1.1). Catalysed by alpha-amylase: PTSG_00083.
6-Pyruvoyltetrahydropterin <=> 6-Lactoyl-5,6,7,8-tetrahydropterin. 6-Lactoyl-5,6,7,8-tetrahydropterin + NADP+ <=> 6-Pyruvoyltetrahydropterin + NADPH + H+ (R04285, EC 1.1.1.184). Catalysed by carbonyl reductase 1: PTSG_00844, PTSG_09068, PTSG_09069.
6-Lactoyl-5,6,7,8-tetrahydropterin <=> Tetrahydrobiopterin. Tetrahydrobiopterin + NADP+ <=> 6-Lactoyl-5,6,7,8-tetrahydropterin + NADPH + H+ (R01813, EC 1.1.1.153). Catalysed by sepiapterin reductase: PTSG_02696.
7,8-Dihydrobiopterin <=> Sepiapterin. 7,8-Dihydrobiopterin + NADP+ <=> Sepiapterin + NADPH + H+ (R02975, EC 1.1.1.153, 1.1.1.184). Catalysed by sepiapterin reductase: PTSG_02696; carbonyl reductase 1: PTSG_00844, PTSG_09068, PTSG_09069.
Tetrahydrobiopterin <=> 4a-Hydroxytetrahydrobiopterin. L-Phenylalanine + Tetrahydrobiopterin + Oxygen <=> L-Tyrosine + 4a-Hydroxytetrahydrobiopterin (R07211, EC 1.14.16.1). Catalysed by phenylalanine-4-hydroxylase: PTSG_02154.
4a-Hydroxytetrahydrobiopterin <=> Dihydrobiopterin. 4a-Hydroxytetrahydrobiopterin <=> Dihydrobiopterin + H2O (R04734, EC 4.2.1.96). Catalysed by 4a-hydroxytetrahydrobiopterin dehydratase: PTSG_02315.
6-(1'-Hydroxy-2'-oxopropyl)-tetrahydropterin <=> 6-Pyruvoyltetrahydropterin. 6-(1'-Hydroxy-2'-oxopropyl)-tetrahydropterin + NADP+ <=> 6-Pyruvoyltetrahydropterin + NADPH + H+ (R11763, EC 1.1.1.153). Catalysed by sepiapterin reductase: PTSG_02696.
Tetrahydrobiopterin <=> 7,8-Dihydrobiopterin. Tetrahydrobiopterin + NADP+ <=> 7,8-Dihydrobiopterin + NADPH + H+ (R11765, EC 1.5.1.3). Catalysed by dihydrofolate reductase: PTSG_02278.
Naringenin <=> Naringenin 7-O-beta-D-glucoside. Naringenin 7-O-beta-D-glucoside + H2O <=> Naringenin + beta-D-Glucose (R13081, EC 3.2.1.21). Catalysed by beta-glucosidase: PTSG_00514.
N-Acetylneuraminate <=> N-Acetyl-D-mannosamine. N-Acetylneuraminate <=> N-Acetyl-D-mannosamine + Pyruvate (R01811, EC 4.1.3.3). Catalysed by N-acetylneuraminate lyase: PTSG_03075.
(S)-4-Hydroxymandelonitrile <=> Dhurrin. Dhurrin + H2O <=> (S)-4-Hydroxymandelonitrile + beta-D-Glucose (R10035, EC 3.2.1.21). Catalysed by beta-glucosidase: PTSG_00514.
Sphinganine <=> Sphinganine 1-phosphate. ATP + Sphinganine <=> ADP + Sphinganine 1-phosphate (R02976, EC 2.7.1.91). Catalysed by sphingosine kinase: PTSG_00923.
Sphinganine 1-phosphate <=> Ethanolamine phosphate. Sphinganine 1-phosphate <=> Ethanolamine phosphate + Hexadecanal (R02464, EC 4.1.2.27). Catalysed by sphinganine-1-phosphate aldolase: PTSG_00685, PTSG_10944.
Ethanolamine phosphate <=> Acetaldehyde. Ethanolamine phosphate + H2O <=> Acetaldehyde + Ammonia + Orthophosphate (R00748, EC 4.2.3.2). Catalysed by ethanolamine-phosphate phospho-lyase: PTSG_00900.
Sphinganine <=> Dihydroceramide. Dihydroceramide + H2O <=> Fatty acid + Sphinganine (R06518, EC 3.5.1.23). Catalysed by dihydroceramidase: PTSG_00819, PTSG_09389; acid ceramidase: PTSG_00117.
Sphinganine <=> Sphinganine 1-phosphate. Sphinganine 1-phosphate + H2O <=> Sphinganine + Orthophosphate (R06520, EC 3.1.3.4, 3.1.3.-). Catalysed by sphingosine-1-phosphate phosphotase 2: PTSG_03097.
Phytosphingosine <=> Phytoceramide. Phytoceramide + H2O <=> Fatty acid + Phytosphingosine (R06528, EC 3.5.1.23). Catalysed by acid ceramidase: PTSG_00117.
N-Acylsphingosine <=> Ceramide 1-phosphate. ATP + N-Acylsphingosine <=> ADP + Ceramide 1-phosphate (R01495, EC 2.7.1.138). Catalysed by ceramide kinase: PTSG_08413.
Sphingosine <=> Psychosine. UDP-alpha-D-galactose + Sphingosine <=> UDP + Psychosine (R01928, EC 2.4.1.47). Catalysed by ceramide galactosyltransferase: PTSG_05600.
Sphingosine <=> Sphingosine 1-phosphate. Sphingosine 1-phosphate + H2O <=> Sphingosine + Orthophosphate (R06521, EC 3.1.3.4, 3.1.3.-). Catalysed by sphingosine-1-phosphate phosphotase 2: PTSG_03097.
Sphingosine <=> Psychosine. Psychosine + H2O <=> D-Galactose + Sphingosine (R13179, EC 3.2.1.46). Catalysed by galactosylceramidase: PTSG_00266.
N-Acylsphingosine <=> Glucosylceramide. Glucosylceramide + H2O <=> D-Glucose + N-Acylsphingosine (R01498, EC 3.2.1.45). Catalysed by non-lysosomal glucosylceramidase: PTSG_11966.
N-Acylsphingosine <=> Galactosylceramide. Galactosylceramide + H2O <=> D-Galactose + N-Acylsphingosine (R03617, EC 3.2.1.46). Catalysed by galactosylceramidase: PTSG_00266.
Galactosylceramide <=> GM4. Galactosylceramide + N-Acetylneuraminate <=> GM4 + H2O (R04018, EC 3.2.1.18). Catalysed by sialidase-1: PTSG_03568, PTSG_04204.
Galactosylceramide <=> Sulfatide. Sulfatide + H2O <=> Galactosylceramide + Sulfate (R04856, EC 3.1.6.8). Catalysed by arylsulfatase A: PTSG_01338, PTSG_04280, PTSG_05798, PTSG_05799, PTSG_05900.
N-Acylsphingosine <=> Ceramide 1-phosphate. Ceramide 1-phosphate + H2O <=> N-Acylsphingosine + Orthophosphate (R06522, EC 3.1.3.4, 3.1.3.-). Catalysed by sphingosine-1-phosphate phosphotase 2: PTSG_03097.
S-(Hydroxymethyl)glutathione <=> S-Formylglutathione. S-(Hydroxymethyl)glutathione + NAD+ <=> S-Formylglutathione + NADH + H+ (R06983, EC 1.1.1.284). Catalysed by S-(hydroxymethyl)glutathione dehydrogenase / alcohol dehydrogenase: PTSG_06707.
(GlcNAc)2 (Man)5 (Asn)1 <=> (GlcNAc)3 (Man)5 (Asn)1. UDP-N-acetyl-D-glucosamine + G00012 <=> UDP + G00013 (R05983, EC 2.4.1.101). Catalysed by alpha-1,3-mannosyl-glycoprotein beta-1,2-N-acetylglucosaminyltransferase: PTSG_00299.
Molybdoenzyme molybdenum cofactor <=> Thio-molybdenum cofactor. Molybdoenzyme molybdenum cofactor + L-Cysteine + Reduced acceptor + H+ <=> Thio-molybdenum cofactor + L-Alanine + H2O + Acceptor (R11583, EC 2.8.1.9). Catalysed by molybdenum cofactor sulfurtransferase: PTSG_00019.
5-Oxoproline <=> L-Glutamate. ATP + 5-Oxoproline + 2 H2O <=> ADP + Orthophosphate + L-Glutamate (R00251, EC 3.5.2.9). Catalysed by 5-oxoprolinase (ATP-hydrolysing): PTSG_02507.
Propanoate <=> Propanoyl-CoA. ATP + Propanoate + CoA <=> AMP + Diphosphate + Propanoyl-CoA (R00925, EC 6.2.1.1). Catalysed by acetyl-CoA synthetase: PTSG_01836, PTSG_13092.
D-Tagatose 6-phosphate <=> D-Tagatose 1,6-bisphosphate. D-Tagatose 6-phosphate + ATP <=> D-Tagatose 1,6-bisphosphate + ADP (R03236, EC 2.7.1.11). Catalysed by 6-phosphofructokinase 1: PTSG_05032.
D-Tagatose 6-phosphate <=> D-Tagatose 1,6-bisphosphate. CTP + D-Tagatose 6-phosphate <=> CDP + D-Tagatose 1,6-bisphosphate (R03237, EC 2.7.1.11). Catalysed by 6-phosphofructokinase 1: PTSG_05032.
D-Tagatose 6-phosphate <=> D-Tagatose 1,6-bisphosphate. UTP + D-Tagatose 6-phosphate <=> UDP + D-Tagatose 1,6-bisphosphate (R03238, EC 2.7.1.11). Catalysed by 6-phosphofructokinase 1: PTSG_05032.
D-Tagatose 6-phosphate <=> D-Tagatose 1,6-bisphosphate. ITP + D-Tagatose 6-phosphate <=> IDP + D-Tagatose 1,6-bisphosphate (R03239, EC 2.7.1.11). Catalysed by 6-phosphofructokinase 1: PTSG_05032.
D-myo-Inositol 1,4,5-trisphosphate <=> 1D-myo-Inositol 1,4-bisphosphate. D-myo-Inositol 1,4,5-trisphosphate + H2O <=> 1D-myo-Inositol 1,4-bisphosphate + Orthophosphate (R03394, EC 3.1.3.56). Catalysed by inositol polyphosphate 5-phosphatase INPP5A: PTSG_05582.
myo-Inositol 4-phosphate <=> myo-Inositol. myo-Inositol 4-phosphate + H2O <=> myo-Inositol + Orthophosphate (R01186, EC 3.1.3.25). Catalysed by inositol-phosphate phosphatase / L-galactose 1-phosphate phosphatase: PTSG_02105.
1D-myo-Inositol 1,3,4,5-tetrakisphosphate <=> 1D-myo-Inositol 1,3,4-trisphosphate. ATP + 1D-myo-Inositol 1,3,4-trisphosphate <=> ADP + 1D-myo-Inositol 1,3,4,5-tetrakisphosphate (R03428, EC 2.7.1.159). Catalysed by inositol-1,3,4-trisphosphate 5/6-kinase / inositol-tetrakisphosphate 1-kinase: PTSG_01647.
4-Aminobutyraldehyde <=> 4-Aminobutanoate. 4-Aminobutyraldehyde + NADP+ + H2O <=> 4-Aminobutanoate + NADPH + H+ (R01986, EC 1.2.1.3). Catalysed by aldehyde dehydrogenase (NAD+): PTSG_05426, PTSG_11163; aldehyde dehydrogenase family 7 member A1: PTSG_07579.
4-Aminobutyraldehyde <=> 4-Aminobutanoate. 4-Aminobutyraldehyde + NAD+ + H2O <=> 4-Aminobutanoate + NADH + H+ (R02549, EC 1.2.1.3). Catalysed by aldehyde dehydrogenase (NAD+): PTSG_05426, PTSG_11163; aldehyde dehydrogenase family 7 member A1: PTSG_07579.
Spermidine <=> Spermine. S-Adenosylmethioninamine + Spermidine <=> 5'-Methylthioadenosine + Spermine (R02869, EC 2.5.1.22). Catalysed by spermine synthase: PTSG_11290.
5-Hydroxy-L-tryptophan <=> 5-Hydroxy-N-formylkynurenine. 5-Hydroxy-L-tryptophan + Oxygen <=> 5-Hydroxy-N-formylkynurenine (R02702, EC 1.13.11.52). Catalysed by indoleamine 2,3-dioxygenase: PTSG_11822.
5-Hydroxy-N-formylkynurenine <=> 5-Hydroxykynurenine. 5-Hydroxy-N-formylkynurenine + H2O <=> 5-Hydroxykynurenine + Formate (R04911, EC 3.5.1.9). Catalysed by arylformamidase: PTSG_03628.
3,4-Dihydroxymandelaldehyde <=> 3,4-Dihydroxyphenylethyleneglycol. 3,4-Dihydroxyphenylethyleneglycol + NAD+ <=> 3,4-Dihydroxymandelaldehyde + NADH + H+ (R04880, EC 1.1.1.1). Catalysed by S-(hydroxymethyl)glutathione dehydrogenase / alcohol dehydrogenase: PTSG_06707.
L-Glutamate 5-semialdehyde <=> L-Glutamate. L-Glutamate 5-semialdehyde + NAD+ + H2O <=> L-Glutamate + NADH + H+ (R00245, EC 1.2.1.88). Catalysed by 1-pyrroline-5-carboxylate dehydrogenase: PTSG_10155.
3'-Phosphoadenylyl sulfate <=> Adenylyl sulfate. 3'-Phosphoadenylyl sulfate + H2O <=> Adenylyl sulfate + Orthophosphate (R00508, EC 3.1.3.7). Catalysed by 3'(2'), 5'-bisphosphate nucleotidase: PTSG_04463.
Raffinose <=> Sucrose. Raffinose + H2O <=> D-Galactose + Sucrose (R01103, EC 3.2.1.22). Catalysed by alpha-galactosidase: PTSG_02182, PTSG_02230, PTSG_06551, PTSG_08545.
Melibiose <=> D-Glucose. Melibiose + H2O <=> D-Galactose + D-Glucose (R01101, EC 3.2.1.22). Catalysed by alpha-galactosidase: PTSG_02182, PTSG_02230, PTSG_06551, PTSG_08545.
D-Gal alpha 1->6D-Gal alpha 1->6D-Glucose <=> D-Galactose. D-Gal alpha 1->6D-Gal alpha 1->6D-Glucose + H2O <=> D-Galactose + Melibiose (R05549, EC 3.2.1.22). Catalysed by alpha-galactosidase: PTSG_02182, PTSG_02230, PTSG_06551, PTSG_08545.
Raffinose <=> Stachyose. Stachyose + H2O <=> Raffinose + D-Galactose (R03634, EC 3.2.1.22). Catalysed by alpha-galactosidase: PTSG_02182, PTSG_02230, PTSG_06551, PTSG_08545.
1-Alkyl-2-acylglycerol <=> 1-Alkyl-2-acylglycerophosphoethanolamine. CDP-ethanolamine + 1-Alkyl-2-acylglycerol <=> CMP + 1-Alkyl-2-acylglycerophosphoethanolamine (R06364, EC 2.7.8.1). Catalysed by choline/ethanolamine phosphotransferase: PTSG_09909.
sn-Glycerol 3-phosphate <=> Glycerone phosphate. sn-Glycerol 3-phosphate + NAD+ <=> Glycerone phosphate + NADH + H+ (R00842, EC 1.1.1.8). Catalysed by glycerol-3-phosphate dehydrogenase (NAD+): PTSG_08228.
sn-Glycerol 3-phosphate <=> Glycerol. ATP + Glycerol <=> ADP + sn-Glycerol 3-phosphate (R00847, EC 2.7.1.30). Catalysed by glycerol kinase: PTSG_09443.
sn-Glycerol 3-phosphate <=> Glycerone phosphate. sn-Glycerol 3-phosphate + FAD <=> Glycerone phosphate + FADH2 (R00848, EC 1.1.5.3). Catalysed by glycerol-3-phosphate dehydrogenase: PTSG_12105.
1-Alkyl-2-acetyl-sn-glycerol <=> 2-Acetyl-1-alkyl-sn-glycero-3-phosphocholine. CDP-choline + 1-Alkyl-2-acetyl-sn-glycerol <=> CMP + 2-Acetyl-1-alkyl-sn-glycero-3-phosphocholine (R04321, EC 2.7.8.2). Catalysed by choline/ethanolamine phosphotransferase: PTSG_09909.
2-Acetyl-1-alkyl-sn-glycero-3-phosphocholine <=> 1-Organyl-2-lyso-sn-glycero-3-phosphocholine. Acetyl-CoA + 1-Organyl-2-lyso-sn-glycero-3-phosphocholine <=> CoA + 2-Acetyl-1-alkyl-sn-glycero-3-phosphocholine (R03437, EC 2.3.1.67). Catalysed by lysophosphatidylcholine acyltransferase / lyso-PAF acetyltransferase: PTSG_07342.
1-Organyl-2-lyso-sn-glycero-3-phosphocholine <=> 1-Radyl-2-acyl-sn-glycero-3-phosphocholine. Acyl-CoA + 1-Organyl-2-lyso-sn-glycero-3-phosphocholine <=> CoA + 1-Radyl-2-acyl-sn-glycero-3-phosphocholine (R03438, EC 2.3.1.23). Catalysed by lysophosphatidylcholine acyltransferase / lyso-PAF acetyltransferase: PTSG_07342.
1-Organyl-2-lyso-sn-glycero-3-phosphocholine <=> 1-Radyl-2-acyl-sn-glycero-3-phosphocholine. 1-Radyl-2-acyl-sn-glycero-3-phosphocholine + H2O <=> 1-Organyl-2-lyso-sn-glycero-3-phosphocholine + Carboxylate (R07387, EC 3.1.1.4). Catalysed by TAG lipase / steryl ester hydrolase / phospholipase A2 / LPA acyltransferase: PTSG_09434.
1,2-Diacyl-sn-glycerol <=> Phosphatidate. ATP + 1,2-Diacyl-sn-glycerol <=> ADP + Phosphatidate (R02240, EC 2.7.1.107). Catalysed by diacylglycerol kinase (ATP): PTSG_07403, PTSG_09259.
N-Acetyl-D-glucosamine 6-phosphate <=> D-Glucosamine 6-phosphate. N-Acetyl-D-glucosamine 6-phosphate + H2O <=> D-Glucosamine 6-phosphate + Acetate (R02059, EC 3.5.1.25). Catalysed by N-acetylglucosamine-6-phosphate deacetylase: PTSG_04344, PTSG_12700.
3-(Methylthio)propanoate <=> 1,2-Dihydroxy-5-(methylthio)pent-1-en-3-one. 1,2-Dihydroxy-5-(methylthio)pent-1-en-3-one + Oxygen <=> 3-(Methylthio)propanoate + Formate + CO (R07363, EC 1.13.11.53). Catalysed by 1,2-dihydroxy-3-keto-5-methylthiopentene dioxygenase: PTSG_07558.
Phytic acid <=> 1-Diphosinositol pentakisphosphate. ATP + Phytic acid <=> ADP + 1-Diphosinositol pentakisphosphate (R05799, EC 2.7.4.24). Catalysed by inositol-hexakisphosphate/diphosphoinositol-pentakisphosphate 1-kinase: PTSG_01584.
1-Diphosinositol pentakisphosphate <=> 1D-myo-Inositol 1,5-bis(diphosphate) 2,3,4,6-tetrakisphosphate. ATP + 1-Diphosinositol pentakisphosphate <=> ADP + 1D-myo-Inositol 1,5-bis(diphosphate) 2,3,4,6-tetrakisphosphate (R10548, EC 2.7.4.21). Catalysed by inositol-hexakisphosphate 5-kinase: PTSG_08277, PTSG_11094.
Phytic acid <=> 5-PP-InsP5. ATP + Phytic acid <=> ADP + 5-PP-InsP5 (R09087, EC 2.7.4.21). Catalysed by inositol-hexakisphosphate 5-kinase: PTSG_08277, PTSG_11094.
5-PP-InsP5 <=> 1D-myo-Inositol 1,5-bis(diphosphate) 2,3,4,6-tetrakisphosphate. ATP + 5-PP-InsP5 <=> ADP + 1D-myo-Inositol 1,5-bis(diphosphate) 2,3,4,6-tetrakisphosphate (R08964, EC 2.7.4.24). Catalysed by inositol-hexakisphosphate/diphosphoinositol-pentakisphosphate 1-kinase: PTSG_01584.
Lactosylceramide <=> Globotriaosylceramide. H2O + Globotriaosylceramide <=> D-Galactose + Lactosylceramide (R05961, EC 3.2.1.22). Catalysed by alpha-galactosidase: PTSG_02182, PTSG_02230, PTSG_06551, PTSG_08545.
Globotriaosylceramide <=> Globoside. H2O + Globoside <=> N-Acetyl-D-galactosamine + Globotriaosylceramide (R05963, EC 3.2.1.52). Catalysed by hexosaminidase: PTSG_01337, PTSG_03917, PTSG_05033, PTSG_09649, PTSG_11616, PTSG_11831.
GM3 <=> GM2. GM2 + H2O <=> GM3 + N-Acetyl-D-galactosamine (R06004, EC 3.2.1.52). Catalysed by hexosaminidase: PTSG_01337, PTSG_03917, PTSG_05033, PTSG_09649, PTSG_11616, PTSG_11831.
Phosphatidylethanolamine <=> Phosphatidylserine. Phosphatidylethanolamine + L-Serine <=> Phosphatidylserine + Ethanolamine (R07376, EC 2.7.8.29). Catalysed by phosphatidylserine synthase 2: PTSG_07276.
CDP-diacylglycerol <=> Phosphatidylglycerophosphate. CDP-diacylglycerol + sn-Glycerol 3-phosphate <=> CMP + Phosphatidylglycerophosphate (R01801, EC 2.7.8.5). Catalysed by CDP-diacylglycerol---glycerol-3-phosphate 3-phosphatidyltransferase: PTSG_10537.
Phosphatidylglycerophosphate <=> Phosphatidylglycerol. Phosphatidylglycerophosphate + H2O <=> Phosphatidylglycerol + Orthophosphate (R02029, EC 3.1.3.27). Catalysed by phosphatidylglycerophosphatase: PTSG_00921.
CDP-diacylglycerol + Phosphatidylglycerol <=> Cardiolipin. Phosphatidylglycerol + CDP-diacylglycerol <=> Cardiolipin + CMP (R02030, EC 2.7.8.41). Catalysed by cardiolipin synthase (CMP-forming): PTSG_08623.
D-Glucose 6-phosphate <=> D-Glucose. ATP + D-Glucose <=> ADP + D-Glucose 6-phosphate (R00299, EC 2.7.1.2). Catalysed by glucokinase: PTSG_09250.
D-Glucose 6-phosphate <=> D-Fructose 6-phosphate (R00771, EC 5.3.1.9). Catalysed by glucose-6-phosphate isomerase: PTSG_06510.
Lactosylceramide <=> Lactosylceramide sulfate. 3'-Phosphoadenylyl sulfate + Lactosylceramide <=> Adenosine 3',5'-bisphosphate + Lactosylceramide sulfate (R12960, EC 2.8.2.11). Catalysed by galactosylceramide sulfotransferase: PTSG_10580, PTSG_11793.
Lactosylceramide sulfate <=> Gangliotriaosylceramide-II3 sulfate. Gangliotriaosylceramide-II3 sulfate + H2O <=> Lactosylceramide sulfate + N-Acetyl-D-galactosamine (R12963, EC 3.2.1.52). Catalysed by hexosaminidase: PTSG_01337, PTSG_03917, PTSG_05033, PTSG_09649, PTSG_11616, PTSG_11831.
Lactosylceramide <=> Lactosylceramide sulfate. Lactosylceramide sulfate + H2O <=> Lactosylceramide + Sulfate (R12961, EC 3.1.6.8). Catalysed by arylsulfatase A: PTSG_01338, PTSG_04280, PTSG_05798, PTSG_05799, PTSG_05900.
Glutathione <=> Cys-Gly. Glutathione + H2O <=> Cys-Gly + L-Glutamate (R00494, EC 3.4.19.13). Catalysed by gamma-glutamyltranspeptidase / glutathione hydrolase: PTSG_04788; gamma-glutamyltranspeptidase / glutathione hydrolase / leukotriene-C4 hydrolase: PTSG_06595.
Cys-Gly <=> Glycine + L-Cysteine. Cys-Gly + H2O <=> L-Cysteine + Glycine (R00899, EC 3.4.11.1). Catalysed by leucyl aminopeptidase: PTSG_02688, PTSG_03633.
Glutathione <=> (5-L-Glutamyl)-L-amino acid. Glutathione + L-Amino acid <=> Cys-Gly + (5-L-Glutamyl)-L-amino acid (R01262, EC 2.3.2.2). Catalysed by gamma-glutamyltranspeptidase / glutathione hydrolase: PTSG_04788; gamma-glutamyltranspeptidase / glutathione hydrolase / leukotriene-C4 hydrolase: PTSG_06595.
Glutathione <=> R-S-Glutathione. RX + Glutathione <=> Halide + R-S-Glutathione (R03522, EC 2.5.1.18). Catalysed by glutathione S-transferase: PTSG_01007, PTSG_04565, PTSG_06311, PTSG_08179, PTSG_08348, PTSG_08349; prostaglandin-H2 D-isomerase / glutathione transferase: PTSG_00358; glutathione S-transferase kappa 1: PTSG_07561.
R-S-Glutathione <=> R-S-Cysteinylglycine. R-S-Glutathione + H2O <=> R-S-Cysteinylglycine + L-Glutamate (R03916, EC 2.3.2.2). Catalysed by gamma-glutamyltranspeptidase / glutathione hydrolase: PTSG_04788; gamma-glutamyltranspeptidase / glutathione hydrolase / leukotriene-C4 hydrolase: PTSG_06595.
R-S-Cysteinylglycine <=> S-Substituted L-cysteine. R-S-Cysteinylglycine + H2O <=> S-Substituted L-cysteine + Glycine (R04951, EC 3.4.11.1). Catalysed by leucyl aminopeptidase: PTSG_02688, PTSG_03633.
Glutathione disulfide <=> Glutathione. 2 Glutathione + NADP+ <=> Glutathione disulfide + NADPH + H+ (R00115, EC 1.8.1.7). Catalysed by glutathione reductase (NADPH): PTSG_01602, PTSG_01619.
Glutathione <=> 5-Oxoproline + Cys-Gly. Glutathione <=> Cys-Gly + 5-Oxoproline (R11861, EC 4.3.2.7). Catalysed by glutathione-specific gamma-glutamylcyclotransferase: PTSG_07733.
Glutathione disulfide <=> Glutathione. Insulin + 2 Glutathione <=> Reduced insulin + Glutathione disulfide (R02824, EC 1.8.4.2). Catalysed by protein-disulfide reductase (glutathione): PTSG_07890.
Glutathione disulfide <=> Glutathione. Protein dithiol + Glutathione disulfide <=> Protein disulfide + 2 Glutathione (R03915, EC 1.8.4.2). Catalysed by protein-disulfide reductase (glutathione): PTSG_07890.
Glutathione disulfide <=> Glutathione. 2 Glutathione + ROOH <=> Glutathione disulfide + H2O + ROH (R12578, EC 1.11.1.27). Catalysed by peroxiredoxin 6: PTSG_03138.
Peptide <=> L-Proline. Peptide + H2O <=> L-Proline + Peptide (R00135, EC 3.4.11.5). Catalysed by proline iminopeptidase: PTSG_12122.
ITP <=> IDP. ITP + H2O <=> IDP + Orthophosphate (R00719, EC 3.6.1.5). Catalysed by apyrase: PTSG_00014.
IDP <=> IMP. IDP + H2O <=> IMP + Orthophosphate (R00961, EC 3.6.1.5, 3.6.1.6). Catalysed by apyrase: PTSG_00014; soluble calcium-activated nucleotidase 1: PTSG_08624.
ITP <=> IMP. ITP + H2O <=> IMP + Diphosphate (R00720, EC 3.6.1.66). Catalysed by XTP/dITP diphosphohydrolase: PTSG_00079.
ITP <=> IDP. ATP + IDP <=> ADP + ITP (R00722, EC 2.7.4.6). Catalysed by nucleoside-diphosphate kinase: PTSG_02784, PTSG_08548, PTSG_10014; adenylate/nucleoside-diphosphate kinase: PTSG_04870.
Ethanol <=> Acetaldehyde. Ethanol + NADP+ <=> Acetaldehyde + NADPH + H+ (R00746, EC 1.1.1.2). Catalysed by alcohol dehydrogenase (NADP+): PTSG_06587, PTSG_07601.
Ethanol <=> Acetaldehyde. Ethanol + NAD+ <=> Acetaldehyde + NADH + H+ (R00754, EC 1.1.1.1). Catalysed by S-(hydroxymethyl)glutathione dehydrogenase / alcohol dehydrogenase: PTSG_06707.
Dolichyl phosphate D-mannose <=> GDP-mannose + Dolichyl phosphate. GDP-mannose + Dolichyl phosphate <=> GDP + Dolichyl phosphate D-mannose (R01009, EC 2.4.1.83). Catalysed by dolichol-phosphate mannosyltransferase: PTSG_01636.
D-Ribose <=> D-Ribose 5-phosphate. ATP + D-Ribose <=> ADP + D-Ribose 5-phosphate (R01051, EC 2.7.1.15). Catalysed by ribokinase: PTSG_06221.
ADP-ribose <=> D-Ribose 5-phosphate. ADP-ribose + H2O <=> AMP + D-Ribose 5-phosphate (R01054, EC 3.6.1.13). Catalysed by ADP-ribose diphosphatase: PTSG_03645, PTSG_03661.
Acyl-[acyl-carrier protein] <=> trans-2,3-Dehydroacyl-[acyl-carrier protein]. Acyl-[acyl-carrier protein] + NADP+ <=> trans-2,3-Dehydroacyl-[acyl-carrier protein] + NADPH + H+ (R01404, EC 1.3.1.-). Catalysed by mitochondrial enoyl-[acyl-carrier protein] reductase / trans-2-enoyl-CoA reductase: PTSG_01560.
Cob(I)alamin <=> Cobamide coenzyme. ATP + Cob(I)alamin <=> Triphosphate + Cobamide coenzyme (R01492, EC 2.5.1.17). Catalysed by cob(I)alamin adenosyltransferase: PTSG_11014, PTSG_12477.
Deoxycytidine <=> dCMP. dCMP + H2O <=> Deoxycytidine + Orthophosphate (R01664, EC 3.1.3.5, 3.1.3.89). Catalysed by 5'-nucleotidase: PTSG_12614; 5'-deoxynucleotidase: PTSG_01053.
Pyridoxal <=> Pyridoxamine. Pyridoxamine + H2O + Oxygen <=> Pyridoxal + Ammonia + Hydrogen peroxide (R01710, EC 1.4.3.5). Catalysed by pyridoxamine 5'-phosphate oxidase: PTSG_08397.
Pyridoxal <=> Pyridoxine. Pyridoxine + Oxygen <=> Pyridoxal + Hydrogen peroxide (R01711, EC 1.4.3.5). Catalysed by pyridoxamine 5'-phosphate oxidase: PTSG_08397.
(R)-S-Lactoylglutathione <=> (R)-Lactate. (R)-S-Lactoylglutathione + H2O <=> Glutathione + (R)-Lactate (R01736, EC 3.1.2.6). Catalysed by hydroxyacylglutathione hydrolase: PTSG_03122, PTSG_04066, PTSG_06922.
Imidazole-4-acetaldehyde <=> Imidazole-4-acetate. Imidazole-4-acetaldehyde + NAD+ + H2O <=> Imidazole-4-acetate + NADH + H+ (R04065, EC 1.2.1.3). Catalysed by aldehyde dehydrogenase (NAD+): PTSG_05426, PTSG_11163; aldehyde dehydrogenase family 7 member A1: PTSG_07579.

Name of this pathway: Metabolic pathways - Salpingoeca rosetta
KEGG pathway sre01100
